Transport, Inner Membrane in Escherichia coli str. K-12 substr. MG1655 (part 1 of 2)
Subsystem of iEco1339_MG1655 (laurashub/BMI206IndividualProject), a genome-scale metabolic model of Escherichia coli str. K-12 substr. MG1655. It holds 307 reactions and 233 genes.

1. 1,2 diacylglycerol transport via flipping (periplasm to cytoplasm, n-C12:0)
   1,2-Diacyl-sn-glycerol (didodecanoyl, n-C12:0) [periplasm] => 1,2-Diacyl-sn-glycerol (didodecanoyl, n-C12:0) [cytosol]
   Genes: NONE

2. 1,2 diacylglycerol transport via flipping (periplasm to cytoplasm, n-C14:0)
   1,2-Diacyl-sn-glycerol (ditetradecanoyl, n-C14:0) [periplasm] => 1,2-Diacyl-sn-glycerol (ditetradecanoyl, n-C14:0) [cytosol]
   Genes: NONE

3. 1,2 diacylglycerol transport via flipping (periplasm to cytoplasm, n-C14:1)
   1,2-Diacyl-sn-glycerol (ditetradec-7-enoyl, n-C14:1) [periplasm] => 1,2-Diacyl-sn-glycerol (ditetradec-7-enoyl, n-C14:1) [cytosol]
   Genes: NONE

4. 1,2 diacylglycerol transport via flipping (periplasm to cytoplasm, n-C16:0)
   1,2-Diacyl-sn-glycerol (dihexadecanoyl, n-C16:0) [periplasm] => 1,2-Diacyl-sn-glycerol (dihexadecanoyl, n-C16:0) [cytosol]
   Genes: NONE

5. 1,2 diacylglycerol transport via flipping (periplasm to cytoplasm, n-C16:1)
   1,2-Diacyl-sn-glycerol (dihexadec-9-enoyl, n-C16:1) [periplasm] => 1,2-Diacyl-sn-glycerol (dihexadec-9-enoyl, n-C16:1) [cytosol]
   Genes: NONE

6. 1,2 diacylglycerol transport via flipping (periplasm to cytoplasm, n-C18:0)
   1,2-Diacyl-sn-glycerol (dioctadecanoyl, n-C18:0) [periplasm] => 1,2-Diacyl-sn-glycerol (dioctadecanoyl, n-C18:0) [cytosol]
   Genes: NONE

7. 1,2 diacylglycerol transport via flipping (periplasm to cytoplasm, n-C18:1)
   1,2-Diacyl-sn-glycerol (dioctadec-11-enoyl, n-C18:1) [periplasm] => 1,2-Diacyl-sn-glycerol (dioctadec-11-enoyl, n-C18:1) [cytosol]
   Genes: NONE

8. (R)-Propane-1,2-diol facilitated transport (periplasm)
   (R)-Propane-1,2-diol [periplasm] <=> (R)-Propane-1,2-diol [cytosol]
   Genes: NONE

9. (S)-Propane-1,2-diol facilitated transport (periplasm)
   (S)-Propane-1,2-diol [periplasm] <=> (S)-Propane-1,2-diol [cytosol]
   Genes: NONE

10. 1,4-alpha-D-glucan transport via ABC system (periplasm)
   1,4-alpha-D-glucan [periplasm] + ATP [cytosol] + H2O [cytosol] => 1,4-alpha-D-glucan [cytosol] + ADP [cytosol] + H+ [cytosol] + Phosphate [cytosol]
   Genes: malG [b4032] and malF [b4033] and malE [b4034] and malK [b4035]

11. 2,3-diaminopropionate transport in via proton symport
   2,3-diaminopropionate [periplasm] + H+ [periplasm] => 2,3-diaminopropionate [cytosol] + H+ [cytosol]
   Genes: NONE

12. 2-Acyl-sn-glycero-3-phosphatidate (n-C12:0) transporter via facilitated diffusion (periplasm)
   2-dodecanoyl-sn-glycerol 3-phosphate [periplasm] => 2-dodecanoyl-sn-glycerol 3-phosphate [cytosol]
   Genes: lplT [b2835]

13. 2-Acyl-sn-glycero-3-phosphatidate (n-C14:0) transporter via facilitated diffusion (periplasm)
   2-tetradecanoyl-sn-glycerol 3-phosphate [periplasm] => 2-tetradecanoyl-sn-glycerol 3-phosphate [cytosol]
   Genes: lplT [b2835]

14. 2-Acyl-sn-glycero-3-phosphatidate (n-C14:1) transporter via facilitated diffusion (periplasm)
   2-tetradec-7-enoyl-sn-glycerol 3-phosphate [periplasm] => 2-tetradec-7-enoyl-sn-glycerol 3-phosphate [cytosol]
   Genes: lplT [b2835]

15. 2-Acyl-sn-glycero-3-phosphatidate (n-C16:0) transporter via facilitated diffusion (periplasm)
   2-hexadecanoyl-sn-glycerol 3-phosphate [periplasm] => 2-hexadecanoyl-sn-glycerol 3-phosphate [cytosol]
   Genes: lplT [b2835]

16. 2-Acyl-sn-glycero-3-phosphatidate (n-C16:1) transporter via facilitated diffusion (periplasm)
   2-hexadec-9-enoyl-sn-glycerol 3-phosphate [periplasm] => 2-hexadec-9-enoyl-sn-glycerol 3-phosphate [cytosol]
   Genes: lplT [b2835]

17. 2-Acyl-sn-glycero-3-phosphatidate (n-C18:0) transporter via facilitated diffusion (periplasm)
   2-octadecanoyl-sn-glycerol 3-phosphate [periplasm] => 2-octadecanoyl-sn-glycerol 3-phosphate [cytosol]
   Genes: lplT [b2835]

18. 2-Acyl-sn-glycero-3-phosphatidate (n-C18:1) transporter via facilitated diffusion (periplasm)
   2-octadec-11-enoyl-sn-glycerol 3-phosphate [periplasm] => 2-octadec-11-enoyl-sn-glycerol 3-phosphate [cytosol]
   Genes: lplT [b2835]

19. 2-Acyl-sn-glycero-3-phosphoethanolamine (n-C12:0) transporter via facilitated diffusion (periplasm)
   2-Acyl-sn-glycero-3-phosphoethanolamine (n-C12:0) [periplasm] => 2-Acyl-sn-glycero-3-phosphoethanolamine (n-C12:0) [cytosol]
   Genes: lplT [b2835]

20. 2-Acyl-sn-glycero-3-phosphoethanolamine (n-C14:0) transporter via facilitated diffusion (periplasm)
   2-Acyl-sn-glycero-3-phosphoethanolamine (n-C14:0) [periplasm] => 2-Acyl-sn-glycero-3-phosphoethanolamine (n-C14:0) [cytosol]
   Genes: lplT [b2835]

21. 2-Acyl-sn-glycero-3-phosphoethanolamine (n-C14:1) transporter via facilitated diffusion (periplasm)
   2-Acyl-sn-glycero-3-phosphoethanolamine (n-C14:1) [periplasm] => 2-Acyl-sn-glycero-3-phosphoethanolamine (n-C14:1) [cytosol]
   Genes: lplT [b2835]

22. 2-Acyl-sn-glycero-3-phosphoethanolamine (n-C16:0) transporter via facilitated diffusion (periplasm)
   2-Acyl-sn-glycero-3-phosphoethanolamine (n-C16:0) [periplasm] => 2-Acyl-sn-glycero-3-phosphoethanolamine (n-C16:0) [cytosol]
   Genes: lplT [b2835]

23. 2-Acyl-sn-glycero-3-phosphoethanolamine (n-C16:1) transporter via facilitated diffusion (periplasm)
   2-Acyl-sn-glycero-3-phosphoethanolamine (n-C16:1) [periplasm] => 2-Acyl-sn-glycero-3-phosphoethanolamine (n-C16:1) [cytosol]
   Genes: lplT [b2835]

24. 2-Acyl-sn-glycero-3-phosphoethanolamine (n-C18:0) transporter via facilitated diffusion (periplasm)
   2-Acyl-sn-glycero-3-phosphoethanolamine (n-C18:0) [periplasm] => 2-Acyl-sn-glycero-3-phosphoethanolamine (n-C18:0) [cytosol]
   Genes: lplT [b2835]

25. 2-Acyl-sn-glycero-3-phosphoethanolamine (n-C18:1) transporter via facilitated diffusion (periplasm)
   2-Acyl-sn-glycero-3-phosphoethanolamine (n-C18:1) [periplasm] => 2-Acyl-sn-glycero-3-phosphoethanolamine (n-C18:1) [cytosol]
   Genes: lplT [b2835]

26. 2-Acyl-sn-glycero-3-phosphoglycerol (n-C12:0) transporter via facilitated diffusion (periplasm)
   2-Acyl-sn-glycero-3-phosphoglycerol (n-C12:0) [periplasm] => 2-Acyl-sn-glycero-3-phosphoglycerol (n-C12:0) [cytosol]
   Genes: lplT [b2835]

27. 2-Acyl-sn-glycero-3-phosphoglycerol (n-C14:0) transporter via facilitated diffusion (periplasm)
   2-Acyl-sn-glycero-3-phosphoglycerol (n-C14:0) [periplasm] => 2-Acyl-sn-glycero-3-phosphoglycerol (n-C14:0) [cytosol]
   Genes: lplT [b2835]

28. 2-Acyl-sn-glycero-3-phosphoglycerol (n-C14:1) transporter via facilitated diffusion (periplasm)
   2-Acyl-sn-glycero-3-phosphoglycerol (n-C14:1) [periplasm] => 2-Acyl-sn-glycero-3-phosphoglycerol (n-C14:1) [cytosol]
   Genes: lplT [b2835]

29. 2-Acyl-sn-glycero-3-phosphoglycerol (n-C16:0) transporter via facilitated diffusion (periplasm)
   2-Acyl-sn-glycero-3-phosphoglycerol (n-C16:0) [periplasm] => 2-Acyl-sn-glycero-3-phosphoglycerol (n-C16:0) [cytosol]
   Genes: lplT [b2835]

30. 2-Acyl-sn-glycero-3-phosphoglycerol (n-C16:1) transporter via facilitated diffusion (periplasm)
   2-Acyl-sn-glycero-3-phosphoglycerol (n-C16:1) [periplasm] => 2-Acyl-sn-glycero-3-phosphoglycerol (n-C16:1) [cytosol]
   Genes: lplT [b2835]

31. 2-Acyl-sn-glycero-3-phosphoglycerol (n-C18:0) transporter via facilitated diffusion (periplasm)
   2-Acyl-sn-glycero-3-phosphoglycerol (n-C18:0) [periplasm] => 2-Acyl-sn-glycero-3-phosphoglycerol (n-C18:0) [cytosol]
   Genes: lplT [b2835]

32. 2-Acyl-sn-glycero-3-phosphoglycerol (n-C18:1) transporter via facilitated diffusion (periplasm)
   2-Acyl-sn-glycero-3-phosphoglycerol (n-C18:1) [periplasm] => 2-Acyl-sn-glycero-3-phosphoglycerol (n-C18:1) [cytosol]
   Genes: lplT [b2835]

33. 5-Dehydro-D-gluconate transport via proton symport, reversible (periplasm)
   5-Dehydro-D-gluconate [periplasm] + H+ [periplasm] <=> 5-Dehydro-D-gluconate [cytosol] + H+ [cytosol]
   Genes: idnT [b4265]

34. acetoacetate transport via proton symport  (periplasm)
   Acetoacetate [periplasm] + H+ [periplasm] <=> Acetoacetate [cytosol] + H+ [cytosol]
   Genes: atoE [b2223]

35. acetaldehyde reversible transport (periplasm)
   Acetaldehyde [periplasm] <=> Acetaldehyde [cytosol]
   Genes: none (spontaneous)

36. N-Acetyl-D-glucosamine transport via PEP:Pyr PTS  (periplasm)
   N-Acetyl-D-glucosamine [periplasm] + Phosphoenolpyruvate [cytosol] => N-Acetyl-D-glucosamine 6-phosphate [cytosol] + Pyruvate [cytosol]
   Genes: (ptsG [b1101] and ptsH [b2415] and ptsI [b2416] and crr [b2417]) or (nagE [b0679] and ptsH [b2415] and ptsI [b2416])

37. pyruvate reversible transport via proton symport (periplasm)
   H+ [periplasm] + Pyruvate [periplasm] <=> H+ [cytosol] + Pyruvate [cytosol]
   Genes: NONE

38. N-acetyl-D-mannosamine transport via PTS  (periplasm)
   N-Acetyl-D-mannosamine [periplasm] + Phosphoenolpyruvate [cytosol] => N-Acetyl-D-mannosamine 6-phosphate [cytosol] + Pyruvate [cytosol]
   Genes: manX [b1817] and manY [b1818] and manZ [b1819] and ptsH [b2415] and ptsI [b2416]

39. N-acetylmuramate transport via PEP:Pyr PTS (periplasm)
   N-Acetylmuramate [periplasm] + Phosphoenolpyruvate [cytosol] => N-acetylmuramate 6-phosphate [cytosol] + Pyruvate [cytosol]
   Genes: ptsH [b2415] and ptsI [b2416] and crr [b2417] and murP [b2429]

40. N-acetylneuraminate proton symport (periplasm)
   N-Acetylneuraminate [periplasm] + H+ [periplasm] => N-Acetylneuraminate [cytosol] + H+ [cytosol]
   Genes: nanT [b3224]

41. O-Acetyl-L-serine export via facilitated transport
   O-Acetyl-L-serine [cytosol] => O-Acetyl-L-serine [periplasm]
   Genes: (eamB [b2578]) or (eamA [b1533])

42. acetate reversible transport via proton symport (periplasm)
   Acetate [periplasm] + H+ [periplasm] <=> Acetate [cytosol] + H+ [cytosol]
   Genes: NONE

43. Na+/Acetate symport (periplasm)
   Acetate [periplasm] + Sodium [periplasm] => Acetate [cytosol] + Sodium [cytosol]
   Genes: actP [b4067]

44. adenine transport via proton symport (reversible) (periplasm)
   Adenine [periplasm] + H+ [periplasm] <=> Adenine [cytosol] + H+ [cytosol]
   Genes: xanP [b3654]

45. adenosine transport in via proton symport (periplasm)
   Adenosine [periplasm] + H+ [periplasm] => Adenosine [cytosol] + H+ [cytosol]
   Genes: (nupG [b2964]) or (nupC [b2393])

46. adenosine transport in via proton symport, reversible (periplasm)
   Adenosine [periplasm] + H+ [periplasm] <=> Adenosine [cytosol] + H+ [cytosol]
   Genes: xapB [b2406]

47. Adenosylcobalamin transport via ABC system (periplasm)
   Adenosylcobalamin [periplasm] + ATP [cytosol] + H2O [cytosol] => Adenosylcobalamin [cytosol] + ADP [cytosol] + H+ [cytosol] + Phosphate [cytosol]
   Genes: btuF [b0158] and btuD [b1709] and btuC [b1711]

48. 2-oxoglutarate reversible transport via symport (periplasm)
   2-Oxoglutarate [periplasm] + H+ [periplasm] <=> 2-Oxoglutarate [cytosol] + H+ [cytosol]
   Genes: kgtP [b2587]

49. L-alanine transport via ABC system (periplasm)
   L-Alanine [periplasm] + ATP [cytosol] + H2O [cytosol] => ADP [cytosol] + L-Alanine [cytosol] + H+ [cytosol] + Phosphate [cytosol]
   Genes: livF [b3454] and livG [b3455] and livM [b3456] and livH [b3457] and livJ [b3460]

50. D-alanyl-D-alanine (DalaDala) transport via ABC system (periplasm)
   D-Alanyl-D-alanine [periplasm] + ATP [cytosol] + H2O [cytosol] => ADP [cytosol] + D-Alanyl-D-alanine [cytosol] + H+ [cytosol] + Phosphate [cytosol]
   Genes: (dppF [b3540] and dppD [b3541] and dppC [b3542] and dppB [b3543] and dppA [b3544]) or (ddpF [b1483] and ddpD [b1484] and ddpC [b1485] and ddpB [b1486] and ddpA [b1487])

51. L-alanine transport in via proton symport (periplasm)
   L-Alanine [periplasm] + H+ [periplasm] => L-Alanine [cytosol] + H+ [cytosol]
   Genes: cycA [b4208]

52. L-alanine transport in via sodium symport (periplasm)
   L-Alanine [periplasm] + Sodium [periplasm] => L-Alanine [cytosol] + Sodium [cytosol]
   Genes: yaaJ [b0007]

53. D-allose transport via ABC system (periplasm)
   D-Allose [periplasm] + ATP [cytosol] + H2O [cytosol] => ADP [cytosol] + D-Allose [cytosol] + H+ [cytosol] + Phosphate [cytosol]
   Genes: alsC [b4086] and alsA [b4087] and alsB [b4088]

54. allantoin transport in via proton symport (periplasm)
   Allantoin [periplasm] + H+ [periplasm] <=> Allantoin [cytosol] + H+ [cytosol]
   Genes: allW [b0511]

55. aerobactin transport via ABC system (periplasm)
   Aerobactin [periplasm] + ATP [cytosol] + H2O [cytosol] => ADP [cytosol] + Aerobactin [cytosol] + H+ [cytosol] + Phosphate [cytosol]
   Genes: fhuC [b0151] and fhuD [b0152] and fhuB [b0153]

56. L-ascorbate transport via PEP:Pyr PTS (periplasm)
   L-Ascorbate [periplasm] + Phosphoenolpyruvate [cytosol] => L-ascorbate-6-phosphate [cytosol] + Pyruvate [cytosol]
   Genes: ptsH [b2415] and ptsI [b2416] and ulaA [b4193] and ulaB [b4194] and ulaC [b4195]

57. L-asparagine transport via ABC system (periplasm)
   L-Asparagine [periplasm] + ATP [cytosol] + H2O [cytosol] => ADP [cytosol] + L-Asparagine [cytosol] + H+ [cytosol] + Phosphate [cytosol]
   Genes: NONE

58. L-asparagine reversible transport via proton symport (periplasm)
   L-Asparagine [periplasm] + H+ [periplasm] <=> L-Asparagine [cytosol] + H+ [cytosol]
   Genes: ansP [b1453]

59. arsenite efflux via ATP hydrolysis (periplasm)
   arsenite [cytosol] + ATP [cytosol] + H2O [cytosol] => ADP [cytosol] + arsenite [periplasm] + H+ [cytosol] + Phosphate [cytosol]
   Genes: arsB [b3502]

60. L-aspartate transport via ABC system (periplasm)
   L-Aspartate [periplasm] + ATP [cytosol] + H2O [cytosol] => ADP [cytosol] + L-Aspartate [cytosol] + H+ [cytosol] + Phosphate [cytosol]
   Genes: gltL [b0652] and gltK [b0653] and gltJ [b0654] and gltI [b0655]

61. L-aspartate transport in via proton symport (periplasm)
   L-Aspartate [periplasm] + H+ [periplasm] => L-Aspartate [cytosol] + H+ [cytosol]
   Genes: gltP [b4077]

62. Aspartate transport via proton symport (2 H) (periplasm)
   L-Aspartate [periplasm] + 2 H+ [periplasm] => L-Aspartate [cytosol] + 2 H+ [cytosol]
   Genes: dctA [b3528]

63. L-asparate transport via proton symport (3 H) (periplasm)
   L-Aspartate [periplasm] + 3 H+ [periplasm] => L-Aspartate [cytosol] + 3 H+ [cytosol]
   Genes: (dcuA [b4138]) or (dcuB [b4123])

64. beta-alanine transport in via proton symport (periplasm)
   beta-Alanine [periplasm] + H+ [periplasm] => beta-Alanine [cytosol] + H+ [cytosol]
   Genes: cycA [b4208]

65. butanesulfonate transport via ABC system (periplasm)
   ATP [cytosol] + butanesulfonate [periplasm] + H2O [cytosol] => ADP [cytosol] + butanesulfonate [cytosol] + H+ [cytosol] + Phosphate [cytosol]
   Genes: (ssuB [b0933] and ssuC [b0934] and ssuA [b0936]) or (tauA [b0365] and tauB [b0366] and tauC [b0367])

66. Butyrate transport via proton symport, reversible (periplasm)
   Butyrate (n-C4:0) [periplasm] + H+ [periplasm] <=> Butyrate (n-C4:0) [cytosol] + H+ [cytosol]
   Genes: atoE [b2223]

67. Cobinamide transport via ABC system (uptake, periplasm)
   ATP [cytosol] + Cobinamide [periplasm] + H2O [cytosol] => ADP [cytosol] + Cobinamide [cytosol] + H+ [cytosol] + Phosphate [cytosol]
   Genes: btuF [b0158] and btuD [b1709] and btuC [b1711]

68. Cob(1)alamin transport via ABC system (periplasm)
   ATP [cytosol] + Cob(I)alamin [periplasm] + H2O [cytosol] => ADP [cytosol] + Cob(I)alamin [cytosol] + H+ [cytosol] + Phosphate [cytosol]
   Genes: btuF [b0158] and btuD [b1709] and btuC [b1711]

69. L-Cysteinylglycine (Cys-Gly) transport via ABC system (periplasm)
   ATP [cytosol] + Cys-Gly [periplasm] + H2O [cytosol] => ADP [cytosol] + Cys-Gly [cytosol] + H+ [cytosol] + Phosphate [cytosol]
   Genes: dppF [b3540] and dppD [b3541] and dppC [b3542] and dppB [b3543] and dppA [b3544]

70. choline transport via ABC system (periplasm)
   ATP [cytosol] + Choline [periplasm] + H2O [cytosol] => ADP [cytosol] + Choline [cytosol] + H+ [cytosol] + Phosphate [cytosol]
   Genes: yehW [b2128] and yehX [b2129] and yehY [b2130] and osmF [b2131]

71. choline transport via proton symport (periplasm)
   Choline [periplasm] + H+ [periplasm] => Choline [cytosol] + H+ [cytosol]
   Genes: (betT [b0314]) or (yeaV [b1801])

72. CO2 transporter via diffusion (periplasm)
   CO2 [periplasm] <=> CO2 [cytosol]
   Genes: none (spontaneous)

73. coprogen transport via ABC system (periplasm)
   ATP [cytosol] + coprogen [periplasm] + H2O [cytosol] => ADP [cytosol] + coprogen [cytosol] + H+ [cytosol] + Phosphate [cytosol]
   Genes: fhuC [b0151] and fhuD [b0152] and fhuB [b0153]

74. L-carnitine transport via ABC system (periplasm)
   ATP [cytosol] + L-Carnitine [periplasm] + H2O [cytosol] => ADP [cytosol] + L-Carnitine [cytosol] + H+ [cytosol] + Phosphate [cytosol]
   Genes: proV [b2677] and proW [b2678] and proX [b2679]

75. L-carnitine outward transport (H+ antiport)
   L-Carnitine [periplasm] + H+ [periplasm] <=> L-Carnitine [cytosol] + H+ [cytosol]
   Genes: proP [b4111]

76. Carnitine/butyrobetaine antiporter (periplasm)
   L-Carnitine [periplasm] + gamma-butyrobetaine [cytosol] => L-Carnitine [cytosol] + gamma-butyrobetaine [periplasm]
   Genes: caiT [b0040]

77. cytosine transport in via proton symport (periplasm)
   Cytosine [periplasm] + H+ [periplasm] => Cytosine [cytosol] + H+ [cytosol]
   Genes: codB [b0336]

78. crotonobetaine transport via ABC system (periplasm)
   ATP [cytosol] + crotonobetaine [periplasm] + H2O [cytosol] => ADP [cytosol] + crotonobetaine [cytosol] + H+ [cytosol] + Phosphate [cytosol]
   Genes: proV [b2677] and proW [b2678] and proX [b2679]

79. cronobetaine outward transport (H+ antiport)
   crotonobetaine [periplasm] + H+ [periplasm] <=> crotonobetaine [cytosol] + H+ [cytosol]
   Genes: proP [b4111]

80. Cyanate transport via proton symport (periplasm)
   Cyanate [periplasm] + H+ [periplasm] => Cyanate [cytosol] + H+ [cytosol]
   Genes: cynX [b0341]

81. D-cysteine uptake via ABC system (periplasm)
   ATP [cytosol] + D-Cysteine [periplasm] + H2O [cytosol] => ADP [cytosol] + D-Cysteine [cytosol] + H+ [cytosol] + Phosphate [cytosol]
   Genes: NONE

82. cytidine transport in via proton symport (periplasm)
   Cytidine [periplasm] + H+ [periplasm] => Cytidine [cytosol] + H+ [cytosol]
   Genes: (nupC [b2393]) or (nupG [b2964])

83. cytidine transport in via proton symport, reversible (periplasm)
   Cytidine [periplasm] + H+ [periplasm] <=> Cytidine [cytosol] + H+ [cytosol]
   Genes: xapB [b2406]

84. deoxyadenosine transport in via proton symport (periplasm)
   Deoxyadenosine [periplasm] + H+ [periplasm] => Deoxyadenosine [cytosol] + H+ [cytosol]
   Genes: (nupC [b2393]) or (nupG [b2964])

85. D-alanine transport in via proton symport (periplasm)
   D-Alanine [periplasm] + H+ [periplasm] => D-Alanine [cytosol] + H+ [cytosol]
   Genes: cycA [b4208]

86. M-diaminopimelic acid ABC transport (periplasm)
   meso-2,6-Diaminoheptanedioate [periplasm] + ATP [cytosol] + H2O [cytosol] => meso-2,6-Diaminoheptanedioate [cytosol] + ADP [cytosol] + H+ [cytosol] + Phosphate [cytosol]
   Genes: NONE

87. deoxycytidine transport in via proton symport (periplasm)
   Deoxycytidine [periplasm] + H+ [periplasm] => Deoxycytidine [cytosol] + H+ [cytosol]
   Genes: (nupC [b2393]) or (nupG [b2964])

88. 2-dehydro-3-deoxy-D-gluconate transport via proton symport, reversible (periplasm)
   2-Dehydro-3-deoxy-D-gluconate [periplasm] + H+ [periplasm] <=> 2-Dehydro-3-deoxy-D-gluconate [cytosol] + H+ [cytosol]
   Genes: kdgT [b3909]

89. deoxyguanosine transport in via proton symport (periplasm)
   Deoxyguanosine [periplasm] + H+ [periplasm] => Deoxyguanosine [cytosol] + H+ [cytosol]
   Genes: nupG [b2964]

90. Dihydroxyacetone transport via facilitated diffusion (periplasm)
   Dihydroxyacetone [periplasm] <=> Dihydroxyacetone [cytosol]
   Genes: NONE

91. deoxyinosine transport in via proton symport (periplasm)
   Deoxyinosine [periplasm] + H+ [periplasm] => Deoxyinosine [cytosol] + H+ [cytosol]
   Genes: nupG [b2964]

92. D-serine transport in via proton symport (periplasm)
   H+ [periplasm] + D-Serine [periplasm] => H+ [cytosol] + D-Serine [cytosol]
   Genes: cycA [b4208]

93. deoxyuridine transport in via proton symport (periplasm)
   Deoxyuridine [periplasm] + H+ [periplasm] => Deoxyuridine [cytosol] + H+ [cytosol]
   Genes: (nupC [b2393]) or (nupG [b2964])

94. D-lactate transport via proton symport (periplasm)
   H+ [periplasm] + D-Lactate [periplasm] <=> H+ [cytosol] + D-Lactate [cytosol]
   Genes: (lldP [b3603]) or (glcA [b2975])

95. ethanolamine transport in via proton symport
   Ethanolamine [periplasm] + H+ [periplasm] => Ethanolamine [cytosol] + H+ [cytosol]
   Genes: NONE

96. ethanesulfonate transport via ABC system (periplasm)
   ATP [cytosol] + ethanesulfonate [periplasm] + H2O [cytosol] => ADP [cytosol] + ethanesulfonate [cytosol] + H+ [cytosol] + Phosphate [cytosol]
   Genes: ssuB [b0933] and ssuC [b0934] and ssuA [b0936]

97. ethanol reversible transport via proton symport (periplasm)
   Ethanol [periplasm] + H+ [periplasm] <=> Ethanol [cytosol] + H+ [cytosol]
   Genes: NONE

98. Fructose-6-phosphate transport via phosphate antiport (periplasm)
   D-Fructose 6-phosphate [periplasm] + 2 Phosphate [cytosol] => D-Fructose 6-phosphate [cytosol] + 2 Phosphate [periplasm]
   Genes: uhpT [b3666]

99. formaldehyde transport via diffusion (periplasm)
   Formaldehyde [periplasm] <=> Formaldehyde [cytosol]
   Genes: none (spontaneous)

100. enterochelin transport (secretion)
   Enterochelin [cytosol] + H+ [periplasm] => Enterochelin [periplasm] + H+ [cytosol]
   Genes: entS [b0591]

101. Fructoselysine transport via proton symport (periplasm)
   fructoselysine [periplasm] + H+ [periplasm] => fructoselysine [cytosol] + H+ [cytosol]
   Genes: frlA [b3370]

102. Fructose transport via PEP:Pyr PTS (f6p generating) (periplasm)
   D-Fructose [periplasm] + Phosphoenolpyruvate [cytosol] => D-Fructose 6-phosphate [cytosol] + Pyruvate [cytosol]
   Genes: manX [b1817] and manY [b1818] and manZ [b1819] and ptsH [b2415] and ptsI [b2416]

103. D-fructose transport via PEP:Pyr PTS (periplasm)
   D-Fructose [periplasm] + Phosphoenolpyruvate [cytosol] => D-Fructose 1-phosphate [cytosol] + Pyruvate [cytosol]
   Genes: fruA [b2167] and fruB [b2169] and ptsH [b2415] and ptsI [b2416]

104. D-fructuronate transport via proton symport, reversible (periplasm)
   D-Fructuronate [periplasm] + H+ [periplasm] <=> D-Fructuronate [cytosol] + H+ [cytosol]
   Genes: gntP [b4321]

105. L-fucose transport via proton symport (periplasm)
   L-Fucose [periplasm] + H+ [periplasm] <=> L-Fucose [cytosol] + H+ [cytosol]
   Genes: fucP [b2801]

106. Fumarate transport via proton symport (2 H) (periplasm)
   Fumarate [periplasm] + 2 H+ [periplasm] => Fumarate [cytosol] + 2 H+ [cytosol]
   Genes: dctA [b3528]

107. succinate:fumarate antiporter (periplasm)
   Fumarate [periplasm] + Succinate [cytosol] <=> Fumarate [cytosol] + Succinate [periplasm]
   Genes: (dcuA [b4138]) or (dcuB [b4123]) or (dcuC [b0621])

108. succinate transport via proton symport (2 H) (periplasm)
   2 H+ [periplasm] + Succinate [periplasm] => 2 H+ [cytosol] + Succinate [cytosol]
   Genes: dctA [b3528]

109. Citrate transport via succinate antiport (periplasm)
   Citrate [periplasm] + Succinate [cytosol] => Citrate [cytosol] + Succinate [periplasm]
   Genes: citT [b0612]

110. Succintate transport via proton symport (3 H) (periplasm)
   3 H+ [periplasm] + Succinate [periplasm] => 3 H+ [cytosol] + Succinate [cytosol]
   Genes: (dcuB [b4123]) or (dcuA [b4138])

111. succinate transport out via proton antiport (periplasm)
   H+ [periplasm] + Succinate [cytosol] => H+ [cytosol] + Succinate [periplasm]
   Genes: NONE

112. Tartrate/succinate antiporter (periplasm)
   Succinate [cytosol] + L-tartrate [periplasm] <=> Succinate [periplasm] + L-tartrate [cytosol]
   Genes: ttdT [b3063]

113. Fumarate transport via proton symport (3 H) (periplasm)
   Fumarate [periplasm] + 3 H+ [periplasm] => Fumarate [cytosol] + 3 H+ [cytosol]
   Genes: (dcuA [b4138]) or (dcuB [b4123]) or (dcuC [b0621])

114. sn-glycerol-3-phosphocholine transport via ABC system (periplasm)
   ATP [cytosol] + sn-Glycero-3-phosphocholine [periplasm] + H2O [cytosol] => ADP [cytosol] + sn-Glycero-3-phosphocholine [cytosol] + H+ [cytosol] + Phosphate [cytosol]
   Genes: ugpC [b3450] and ugpE [b3451] and ugpA [b3452] and ugpB [b3453]

115. sn-glycerol-3-phosphoethanolamine transport via ABC system (periplasm)
   ATP [cytosol] + sn-Glycero-3-phosphoethanolamine [periplasm] + H2O [cytosol] => ADP [cytosol] + sn-Glycero-3-phosphoethanolamine [cytosol] + H+ [cytosol] + Phosphate [cytosol]
   Genes: ugpC [b3450] and ugpE [b3451] and ugpA [b3452] and ugpB [b3453]

116. sn-glycerol-3-phosphoglycerol transport via ABC system (periplasm)
   ATP [cytosol] + Glycerophosphoglycerol [periplasm] + H2O [cytosol] => ADP [cytosol] + Glycerophosphoglycerol [cytosol] + H+ [cytosol] + Phosphate [cytosol]
   Genes: ugpC [b3450] and ugpE [b3451] and ugpA [b3452] and ugpB [b3453]

117. sn-glycerol-3-phosphoethanolamine transport via ABC system (periplasm)
   ATP [cytosol] + sn-Glycero-3-phospho-1-inositol [periplasm] + H2O [cytosol] => ADP [cytosol] + sn-Glycero-3-phospho-1-inositol [cytosol] + H+ [cytosol] + Phosphate [cytosol]
   Genes: ugpC [b3450] and ugpE [b3451] and ugpA [b3452] and ugpB [b3453]

118. sn-glycerol-3-phosphoserine transport via ABC system (periplasm)
   ATP [cytosol] + Glycerophosphoserine [periplasm] + H2O [cytosol] => ADP [cytosol] + Glycerophosphoserine [cytosol] + H+ [cytosol] + Phosphate [cytosol]
   Genes: ugpC [b3450] and ugpE [b3451] and ugpA [b3452] and ugpB [b3453]

119. Glucose-6-phosphate transport via phosphate antiport (periplasm)
   D-Glucose 6-phosphate [periplasm] + 2 Phosphate [cytosol] => D-Glucose 6-phosphate [cytosol] + 2 Phosphate [periplasm]
   Genes: uhpT [b3666]

120. D-galactose transport via ABC system (periplasm)
   ATP [cytosol] + D-Galactose [periplasm] + H2O [cytosol] => ADP [cytosol] + D-Galactose [cytosol] + H+ [cytosol] + Phosphate [cytosol]
   Genes: mglC [b2148] and mglA [b2149] and mglB [b2150]

121. L-galactonate transport via proton symport (periplasm)
   L-Galactonate [periplasm] + H+ [periplasm] => L-Galactonate [cytosol] + H+ [cytosol]
   Genes: lgoT [b4356]

122. D-galactonate transport via proton symport (periplasm)
   D-Galactonate [periplasm] + H+ [periplasm] => D-Galactonate [cytosol] + H+ [cytosol]
   Genes: dgoT [b3691]

123. D-galactarte transport via proton symport, reversible (periplasm)
   D-Galactarate [periplasm] + H+ [periplasm] <=> D-Galactarate [cytosol] + H+ [cytosol]
   Genes: (gudP [b2789]) or (garP [b3127])

124. D-galactose transport in via proton symport (periplasm)
   D-Galactose [periplasm] + H+ [periplasm] => D-Galactose [cytosol] + H+ [cytosol]
   Genes: galP [b2943]

125. Galactitol transport via PEP:Pyr PTS (periplasm)
   Galactitol [periplasm] + Phosphoenolpyruvate [cytosol] => Galactitol 1-phosphate [cytosol] + Pyruvate [cytosol]
   Genes: gatC [b2092] and gatB [b2093] and gatA [b2094] and ptsH [b2415] and ptsI [b2416]

126. D-galacturonate transport via proton symport, reversible (periplasm)
   D-Galacturonate [periplasm] + H+ [periplasm] <=> D-Galacturonate [cytosol] + H+ [cytosol]
   Genes: exuT [b3093]

127. D-Glucosamine 6-phosphate transport via phosphate antiport (periplasm)
   D-Glucosamine 6-phosphate [periplasm] + 2 Phosphate [cytosol] => D-Glucosamine 6-phosphate [cytosol] + 2 Phosphate [periplasm]
   Genes: uhpT [b3666]

128. D-glucosamine transport via PEP:Pyr PTS (periplasm)
   D-Glucosamine [periplasm] + Phosphoenolpyruvate [cytosol] => D-Glucosamine 6-phosphate [cytosol] + Pyruvate [cytosol]
   Genes: manX [b1817] and manY [b1818] and manZ [b1819] and ptsH [b2415] and ptsI [b2416]

129. D-glucose transport via ABC system (periplasm)
   ATP [cytosol] + D-Glucose [periplasm] + H2O [cytosol] => ADP [cytosol] + D-Glucose [cytosol] + H+ [cytosol] + Phosphate [cytosol]
   Genes: mglC [b2148] and mglA [b2149] and mglB [b2150]

130. D-gluconate transport via proton symport, reversible (periplasm)
   D-Gluconate [periplasm] + H+ [periplasm] <=> D-Gluconate [cytosol] + H+ [cytosol]
   Genes: (gntT [b3415]) or (idnT [b4265]) or (gntP [b4321]) or (gntU [b4476])

131. D-glucose transport via PEP:Pyr PTS (periplasm)
   D-Glucose [periplasm] + Phosphoenolpyruvate [cytosol] => D-Glucose 6-phosphate [cytosol] + Pyruvate [cytosol]
   Genes: (ptsG [b1101] and ptsH [b2415] and ptsI [b2416] and crr [b2417]) or (manX [b1817] and manY [b1818] and manZ [b1819] and ptsH [b2415] and ptsI [b2416]) or (malX [b1621] and ptsH [b2415] and ptsI [b2416] and crr [b2417])

132. D-glucarate transport via proton symport, reversible (periplasm)
   D-Glucarate [periplasm] + H+ [periplasm] <=> D-Glucarate [cytosol] + H+ [cytosol]
   Genes: (garP [b3127]) or (gudP [b2789])

133. D-glucose transport in via proton symport (periplasm)
   D-Glucose [periplasm] + H+ [periplasm] => D-Glucose [cytosol] + H+ [cytosol]
   Genes: galP [b2943]

134. D-glucuronate transport via proton symport, reversible (periplasm)
   D-Glucuronate [periplasm] + H+ [periplasm] <=> D-Glucuronate [cytosol] + H+ [cytosol]
   Genes: (kdgT [b3909]) or (exuT [b3093])

135. L-glutamine transport via ABC system (periplasm)
   ATP [cytosol] + L-Glutamine [periplasm] + H2O [cytosol] => ADP [cytosol] + L-Glutamine [cytosol] + H+ [cytosol] + Phosphate [cytosol]
   Genes: glnQ [b0809] and glnP [b0810] and glnH [b0811]

136. L-glutamate transport via ABC system (periplasm)
   ATP [cytosol] + L-Glutamate [periplasm] + H2O [cytosol] => ADP [cytosol] + L-Glutamate [cytosol] + H+ [cytosol] + Phosphate [cytosol]
   Genes: gltL [b0652] and gltK [b0653] and gltJ [b0654] and gltI [b0655]

137. 4-aminobutyrate/glutamate antiport (periplasm)
   4-Aminobutanoate [cytosol] + L-Glutamate [periplasm] <=> 4-Aminobutanoate [periplasm] + L-Glutamate [cytosol]
   Genes: gadC [b1492]

138. 4-aminobutyrate transport in via proton symport (periplasm)
   4-Aminobutanoate [periplasm] + H+ [periplasm] => 4-Aminobutanoate [cytosol] + H+ [cytosol]
   Genes: gabP [b2663]

139. L-glutamate transport via proton symport, reversible (periplasm)
   L-Glutamate [periplasm] + H+ [periplasm] <=> L-Glutamate [cytosol] + H+ [cytosol]
   Genes: gltP [b4077]

140. Na+/glutamate symport (periplasm)
   L-Glutamate [periplasm] + Sodium [periplasm] => L-Glutamate [cytosol] + Sodium [cytosol]
   Genes: gltS [b3653]

141. Glyceraldehyde facilitated diffusion (periplasm)
   D-Glyceraldehyde [periplasm] <=> D-Glyceraldehyde [cytosol]
   Genes: glpF [b3927]

142. Glycine betaine transport via ABC system (periplasm)
   ATP [cytosol] + Glycine betaine [periplasm] + H2O [cytosol] => ADP [cytosol] + Glycine betaine [cytosol] + H+ [cytosol] + Phosphate [cytosol]
   Genes: yehW [b2128] and yehX [b2129] and yehY [b2130] and osmF [b2131]

143. Glycine betaine transport via proton symport (periplasm)
   Glycine betaine [periplasm] + H+ [periplasm] => Glycine betaine [cytosol] + H+ [cytosol]
   Genes: yeaV [b1801]

144. sn-Glycerol 3-phosphate transport via ABC system (periplasm)
   ATP [cytosol] + Glycerol 3-phosphate [periplasm] + H2O [cytosol] => ADP [cytosol] + Glycerol 3-phosphate [cytosol] + H+ [cytosol] + Phosphate [cytosol]
   Genes: ugpC [b3450] and ugpE [b3451] and ugpA [b3452] and ugpB [b3453]

145. Glycerol-3-phosphate : phosphate antiporter (periplasm)
   Glycerol 3-phosphate [periplasm] + Phosphate [cytosol] => Glycerol 3-phosphate [cytosol] + Phosphate [periplasm]
   Genes: glpT [b2240]

146. D-glycerate transport via proton symport, reversible (periplasm)
   (R)-Glycerate [periplasm] + H+ [periplasm] <=> (R)-Glycerate [cytosol] + H+ [cytosol]
   Genes: (garP [b3127]) or (gudP [b2789])

147. glycolate transport via proton symport, reversible (periplasm)
   Glycolate [periplasm] + H+ [periplasm] <=> Glycolate [cytosol] + H+ [cytosol]
   Genes: (lldP [b3603]) or (glcA [b2975])

148. glycolate transport via sodium symport (periplasm)
   Glycolate [periplasm] + Sodium [periplasm] => Glycolate [cytosol] + Sodium [cytosol]
   Genes: actP [b4067]

149. glycerol transport via channel (periplasm)
   Glycerol [cytosol] <=> Glycerol [periplasm]
   Genes: (glpF [b3927]) or (spontaneous)

150. glycine transport in via proton symport (periplasm)
   Glycine [periplasm] + H+ [periplasm] => Glycine [cytosol] + H+ [cytosol]
   Genes: (yeaV [b1801]) or (cycA [b4208])

151. glycine transport in via sodium symport (periplasm)
   Glycine [periplasm] + Sodium [periplasm] => Glycine [cytosol] + Sodium [cytosol]
   Genes: yaaJ [b0007]

152. guanosine transport in via proton symport (periplasm)
   Guanosine [periplasm] + H+ [periplasm] => Guanosine [cytosol] + H+ [cytosol]
   Genes: nupG [b2964]

153. guanine transport in via proton symport (periplasm)
   Guanine [periplasm] + H+ [periplasm] => Guanine [cytosol] + H+ [cytosol]
   Genes: xanP [b3654]

154. Guanine transport via diffusion (periplasm)
   Guanine [periplasm] <=> Guanine [cytosol]
   Genes: NONE

155. H2O transport via diffusion (periplasm)
   H2O [periplasm] <=> H2O [cytosol]
   Genes: (aqpZ [b0875]) or (spontaneous)

156. h2s transport (periplasm)
   Hydrogen sulfide [cytosol] => Hydrogen sulfide [periplasm]
   Genes: none (spontaneous)

157. hydrogen transport diffusion (periplasm)
   H2 [periplasm] <=> H2 [cytosol]
   Genes: none (spontaneous)

158. 3-hydroxycinnamic acid transport via proton symport, reversible (periplasm)
   3-hydroxycinnamic acid [periplasm] + H+ [periplasm] <=> 3-hydroxycinnamic acid [cytosol] + H+ [cytosol]
   Genes: mhpT [b0353]

159. hexanoate transport via proton symport, reversible (periplasm)
   H+ [periplasm] + Hexanoate (n-C6:0) [periplasm] <=> H+ [cytosol] + Hexanoate (n-C6:0) [cytosol]
   Genes: atoE [b2223]

160. L-histidine transport via ABC system (periplasm)
   ATP [cytosol] + H2O [cytosol] + L-Histidine [periplasm] => ADP [cytosol] + H+ [cytosol] + L-Histidine [cytosol] + Phosphate [cytosol]
   Genes: hisP [b2306] and hisM [b2307] and hisQ [b2308] and hisJ [b2309]